One subsystem of EMBL GEMs Helicobacter pullorum MIT 98 5489, a genome-scale metabolic model of Helicobacter pullorum MIT 98 5489: 5 reactions and 3 genes.
The model file names no subsystems; reactions are grouped by the subsystem or pathway that their identifiers have in BiGG, VMH, KEGG or MetaCyc, so a group may be only a fragment of its pathway.

- Alpha-D-Ribose 5-phosphate <-> D-Ribulose 5-phosphate in the cytosol. Ribose-5-phosphate isomerase (EC 5.3.1.6), encoded by WP_005021654.1.
- D-Ribulose 5-phosphate <-> D-Xylulose 5-phosphate in the cytosol. Ribulose 5-phosphate 3-epimerase (EC 5.1.3.1), no gene assigned.
- Alpha-D-Ribose 5-phosphate + D-Xylulose 5-phosphate <-> Glyceraldehyde 3-phosphate + Sedoheptulose 7-phosphate in the cytosol. Transketolase (EC 2.2.1.1), encoded by WP_005021973.1.
- Glyceraldehyde 3-phosphate + Sedoheptulose 7-phosphate <-> D-Erythrose 4-phosphate + D-Fructose 6-phosphate in the cytosol. Transaldolase (EC 2.2.1.2), encoded by WP_005022878.1.
- D-Erythrose 4-phosphate + D-Xylulose 5-phosphate <-> D-Fructose 6-phosphate + Glyceraldehyde 3-phosphate in the cytosol. Transketolase (EC 2.2.1.1), encoded by WP_005021973.1.

Subsystem: Pentose phosphate pathway